Pathway: Nicotinate and nicotinamide metabolism - Asticcacaulis sp. DW145
KEGG pathway astd00760
Organism: Asticcacaulis sp. DW145 (Prokaryotes > Bacteria > Alphaproteobacteria > Asticcacaulis)
Genes are placed on KEGG's reference pathway by orthology. The organism may not use every step.
Only part of this genome's gene assignments is listed here.
Class: Metabolism > Metabolism of cofactors and vitamins

NAD biosynthesis, aspartate => quinolinate => NAD (module M00115, complete in this genome):
1. L-Aspartate => Iminoaspartate. L-Aspartate + Oxygen <=> Iminoaspartate + Hydrogen peroxide (R00481, EC 1.4.3.16). Catalysed by L-aspartate oxidase: ATDW_06650.
2. Iminoaspartate => Quinolinate. Quinolinate + 2 H2O + Orthophosphate <=> Iminoaspartate + Glycerone phosphate (R04292, EC 2.5.1.72). Catalysed by quinolinate synthase: nadA (ATDW_06660).
3. Quinolinate => Nicotinate D-ribonucleotide. Nicotinate D-ribonucleotide + Diphosphate + CO2 <=> Quinolinate + 5-Phospho-alpha-D-ribose 1-diphosphate (R03348, EC 2.4.2.19). Catalysed by nicotinate-nucleotide pyrophosphorylase (carboxylating): nadC (ATDW_06640).
4. Nicotinate D-ribonucleotide <=> Deamino-NAD+. ATP + Nicotinate D-ribonucleotide <=> Diphosphate + Deamino-NAD+ (R03005, EC 2.7.7.1, 2.7.7.18). Catalysed by nicotinate-nucleotide adenylyltransferase: ATDW_18310; bifunctional NMN adenylyltransferase/nudix hydrolase: ATDW_21410.
5. Deamino-NAD+ => NAD+. ATP + Deamino-NAD+ + L-Glutamine + H2O <=> AMP + Diphosphate + NAD+ + L-Glutamate (R00257, EC 6.3.5.1). Catalysed by NAD+ synthase (glutamine-hydrolysing): ATDW_21530.

Further reactions:
* Succinate semialdehyde => Succinate. Succinate semialdehyde + NAD+ + H2O <=> Succinate + NADH + H+ (R00713, EC 1.2.1.16). Catalysed by succinate-semialdehyde dehydrogenase / glutarate-semialdehyde dehydrogenase: ATDW_06440.
* Succinate semialdehyde => Succinate. Succinate semialdehyde + NADP+ + H2O <=> Succinate + NADPH + H+ (R00714, EC 1.2.1.16, 1.2.1.79). Catalysed by succinate-semialdehyde dehydrogenase / glutarate-semialdehyde dehydrogenase: ATDW_06440.
* Nicotinate D-ribonucleotide => Nicotinate D-ribonucleoside. Nicotinate D-ribonucleotide + H2O <=> Nicotinate D-ribonucleoside + Orthophosphate (R03346, EC 3.1.3.5). Catalysed by 5'/3'-nucleotidase: surE (ATDW_11000).
* Deamino-NAD+ => Nicotinate D-ribonucleotide. Deamino-NAD+ + H2O <=> AMP + Nicotinate D-ribonucleotide (R03004, EC 3.6.1.9). Catalysed by nucleoside triphosphate diphosphatase: mazG (ATDW_29060).
* NAD+ => Nicotinamide D-ribonucleotide. NAD+ + H2O <=> AMP + Nicotinamide D-ribonucleotide (R00103, EC 3.6.1.9). Catalysed by nucleoside triphosphate diphosphatase: mazG.
* Nicotinamide D-ribonucleotide <=> NAD+. ATP + Nicotinamide D-ribonucleotide <=> Diphosphate + NAD+ (R00137, EC 2.7.7.1, 2.7.7.18). Catalysed by nicotinate-nucleotide adenylyltransferase: ATDW_18310; bifunctional NMN adenylyltransferase/nudix hydrolase: ATDW_21410.
* NAD+ => NADP+. ATP + NAD+ <=> ADP + NADP+ (R00104, EC 2.7.1.23). Catalysed by NAD+ kinase: ATDW_14230.
* NAD+ => Nicotinamide. NAD+ + Histone N6-acetyl-L-lysine + H2O <=> Nicotinamide + Histone-L-lysine + O-Acetyl-ADP-ribose + H+ (R10633, EC 2.3.1.286). Catalysed by NAD-dependent protein deacetylase/lipoamidase: ATDW_14720.
* NAD+ => Nicotinamide. NAD+ + Protein N6-acetyl-L-lysine + H2O <=> Nicotinamide + Protein lysine + O-Acetyl-ADP-ribose + H+ (R10634, EC 2.3.1.286). Catalysed by NAD-dependent protein deacetylase/lipoamidase: ATDW_14720.
* NAD+ <=> NADP+. NADPH + NAD+ + H+ <=> NADP+ + NADH + H+ (R13176, EC 7.1.1.1). Catalysed by proton-translocating NAD(P)+ transhydrogenase subunit beta: ATDW_14010.
* Nicotinamide D-ribonucleotide => Nicotinate D-ribonucleotide. Nicotinamide D-ribonucleotide + H2O <=> Nicotinate D-ribonucleotide + Ammonia (R02322, EC 3.5.1.42). Catalysed by nicotinamide-nucleotide amidase: ATDW_29120.
* Nicotinamide D-ribonucleotide => Nicotinamide-beta-riboside. Nicotinamide D-ribonucleotide + H2O <=> Nicotinamide-beta-riboside + Orthophosphate (R02323, EC 3.1.3.5). Catalysed by 5'/3'-nucleotidase: surE.

Modules complete in this genome:
* NAD biosynthesis, aspartate => quinolinate => NAD (M00115)
